Valine, leucine and isoleucine biosynthesis in an organism or community that the file does not name
Subsystem of bin18.mdl (vicru93/Community-scale-metabolic-modelling-in-AD), a genome-scale metabolic model of an organism or community that the file does not name. It holds 14 reactions and 24 genes.
The model file names no subsystems; reactions are grouped by the subsystem or pathway that their identifiers have in BiGG, VMH, KEGG or MetaCyc, so a group may be only a fragment of its pathway.

1. (R)-2,3-Dihydroxy-3-methylpentanoate:NADP+ oxidoreductase (isomerizing), EC 1.1.1.86
   NADP + 2,3-Dihydroxy-3-methylvalerate <=> NADPH + H+ + (R)-3-Hydroxy-3-methyl-2-oxopentanoate  (cytosol)
   Genes: bin18.fa_assembly.RAST.CDS.1360 and bin18.fa_assembly.RAST.CDS.1360_mRNA
   KEGG R05068; MetaNetX MNXR134506, MNXR100905

2. (S)-2-Aceto-2-hydroxybutanoate:NADP+ oxidoreductase (isomerizing), EC 5.4.99.3, 1.1.1.86
   2-Aceto-2-hydroxybutanoate <=> (R)-3-Hydroxy-3-methyl-2-oxopentanoate  (cytosol)
   Genes: bin18.fa_assembly.RAST.CDS.1360 and bin18.fa_assembly.RAST.CDS.1360_mRNA
   Rhea 25407; KEGG R05069; MetaNetX MNXR100903, MNXR134507

3. 3-Isopropylmalate hydro-lyase, EC 4.2.1.33
   3-Isopropylmalate <=> H2O + 2-Isopropylmaleate  (cytosol)
   Genes: bin18.fa_assembly.RAST.CDS.769_mRNA and bin18.fa_assembly.RAST.CDS.768 and bin18.fa_assembly.RAST.CDS.1082 and bin18.fa_assembly.RAST.CDS.1082_mRNA and bin18.fa_assembly.RAST.CDS.768_mRNA and bin18.fa_assembly.RAST.CDS.769
   Rhea 10678; KEGG R04001; MetaNetX MNXR141683, MNXR100827

4. 2-Isopropylmalate hydro-lyase, EC 4.2.1.33
   2-Isopropylmalate <=> H2O + 2-Isopropylmaleate  (cytosol)
   Genes: (bin18.fa_assembly.RAST.CDS.769_mRNA and bin18.fa_assembly.RAST.CDS.769) or (bin18.fa_assembly.RAST.CDS.1082 and bin18.fa_assembly.RAST.CDS.768 and bin18.fa_assembly.RAST.CDS.768_mRNA and bin18.fa_assembly.RAST.CDS.1082_mRNA)
   Rhea 16296; KEGG R03968; MetaNetX MNXR132709, MNXR100826

5. 3-Isopropylmalate:NAD+ oxidoreductase, EC 1.1.1.85
   NAD + 3-Isopropylmalate <=> NADH + H+ + 2-isopropyl-3-oxosuccinate  (cytosol)
   Genes: bin18.fa_assembly.RAST.CDS.1150_mRNA and bin18.fa_assembly.RAST.CDS.1150 and bin18.fa_assembly.RAST.CDS.770 and bin18.fa_assembly.RAST.CDS.770_mRNA
   Rhea 10895; KEGG R04426; MetaNetX MNXR100878, MNXR142034

6. 2-Oxo-4-methyl-3-carboxypentanoate decarboxylation
   H+ + 2-isopropyl-3-oxosuccinate => CO2 + 4MOP  (cytosol)
   Rhea 25081, 25079; KEGG R01652; MetaNetX MNXR102180

7. (R)-2,3-Dihydroxy-3-methylpentanoate hydro-lyase, EC 4.2.1.9
   2,3-Dihydroxy-3-methylvalerate => H2O + 3MOP  (cytosol)
   Genes: bin18.fa_assembly.RAST.CDS.1351 and bin18.fa_assembly.RAST.CDS.1351_mRNA
   Rhea 27697, 27695; KEGG R05070; MetaNetX MNXR97359, MNXR134508

8. (2R,3S)-3-methylmalate:NAD+ oxidoreductase, EC 1.1.1.85
   NADH + CO2 + 2-Oxobutyrate <=> NAD + D-erythro-3-Methylmalate  (cytosol)
   Genes: bin18.fa_assembly.RAST.CDS.1150_mRNA and bin18.fa_assembly.RAST.CDS.1150 and bin18.fa_assembly.RAST.CDS.770 and bin18.fa_assembly.RAST.CDS.770_mRNA
   Rhea 32718; KEGG R00994; MetaNetX MNXR106779

9. (R)-2,3-Dihydroxy-3-methylbutanoate:NADP+ oxidoreductase (isomerizing), EC 1.1.1.86
   NADP + 2,3-Dihydroxy-isovalerate <=> NADPH + H+ + 2-Oxo-3-hydroxyisovalerate  (cytosol)
   Genes: bin18.fa_assembly.RAST.CDS.1360 and bin18.fa_assembly.RAST.CDS.1360_mRNA
   Rhea 31142; KEGG R04440; MetaNetX MNXR134439, MNXR100904

10. rxn05109, EC 2.3.1.182
   H2O + Pyruvate + Acetyl-CoA => CoA + H+ + D-Citramalate  (cytosol)
   Genes: bin18.fa_assembly.RAST.CDS.147_mRNA and bin18.fa_assembly.RAST.CDS.147
   Rhea 19048; KEGG R07399; MetaNetX MNXR111048

11. pyruvate:2-oxobutanoate acetaldehydetransferase (decarboxylating), EC 2.2.1.6
   Pyruvate + H+ + 2-Oxobutyrate => CO2 + 2-Aceto-2-hydroxybutanoate  (cytosol)
   Genes: bin18.fa_assembly.RAST.CDS.1359 and bin18.fa_assembly.RAST.CDS.1359_mRNA and bin18.fa_assembly.RAST.CDS.1358 and bin18.fa_assembly.RAST.CDS.1358_mRNA and bin18.fa_assembly.RAST.CDS.2250 and bin18.fa_assembly.RAST.CDS.2250_mRNA
   Rhea 27655, 27657; KEGG R08648; MetaNetX MNXR135723, MNXR95260

12. pyruvate:pyruvate acetaldehydetransferase (decarboxylating), EC 2.2.1.6, 4.1.3.18
   2 Pyruvate + H+ => CO2 + (2S)-2-hydroxy-2-methyl-3-oxobutanoate  (cytosol)
   Genes: bin18.fa_assembly.RAST.CDS.1359 and bin18.fa_assembly.RAST.CDS.1359_mRNA and bin18.fa_assembly.RAST.CDS.1358 and bin18.fa_assembly.RAST.CDS.1358_mRNA and bin18.fa_assembly.RAST.CDS.2250 and bin18.fa_assembly.RAST.CDS.2250_mRNA
   Rhea 25252; KEGG R00226; MetaNetX MNXR95271

13. (R)-2,3-Dihydroxy-3-methylbutanoate hydro-lyase, EC 4.2.1.9
   (2R)-2,3-dihydroxy-3-methylbutanoate => H2O + 3-Methyl-2-oxobutanoate  (cytosol)
   Genes: bin18.fa_assembly.RAST.CDS.1351 and bin18.fa_assembly.RAST.CDS.1351_mRNA
   Rhea 24812; KEGG R04441; MetaNetX MNXR97358

14. acetyl-CoA:3-methyl-2-oxobutanoate C-acetyltransferase (thioester-hydrolysing, carboxymethyl-forming), EC 2.3.3.13, 4.1.3.12
   H2O + Acetyl-CoA + 3-Methyl-2-oxobutanoate => CoA + H+ + 2-Isopropylmalate  (cytosol)
   Genes: bin18.fa_assembly.RAST.CDS.1789_mRNA and bin18.fa_assembly.RAST.CDS.1789
   Rhea 21525, 21527; KEGG R01213; MetaNetX MNXR132738, MNXR100879